# C5-Branched dibasic acid metabolism - Pseudomonas savastanoi pv. savastanoi
KEGG pathway psav00660
Organism: Pseudomonas savastanoi pv. savastanoi (Prokaryotes > Bacteria > other Gammaproteobacteria > Pseudomonas)
Genes are placed on KEGG's reference pathway by orthology. The organism may not use every step.
Only part of this genome's gene assignments is listed here.
Class: Metabolism > Carbohydrate metabolism

Reactions:
* Pyruvate => (S)-2-Acetolactate. (S)-2-Acetolactate + CO2 <=> 2 Pyruvate (R00226, EC 2.2.1.6). Catalysed by acetolactate synthase I/II/III large subunit: PSA3335_07800; acetolactate synthase I/III small subunit: PSA3335_07805.
